One subsystem of Path2Models BMID000000140481, a genome-scale metabolic model of Xanthobacter autotrophicus (strain ATCC BAA-1158 / Py2): 28 reactions and 39 genes.
The model assigns no subsystems; reactions are grouped by the KEGG pathway of their KEGG reaction, so a group may be only a fragment of its pathway. Arrows are two-way because the pipeline did not curate directions.

1. Succinate-semialdehyde:NADP+ oxidoreductase, EC 1.2.1.16, 1.2.1.79
   2 H(+) + succinate(2-) + NADPH <=> 4-oxobutanoate + H2O + NADP(+)  (intracellular)
   Genes: Xaut_2714 or Xaut_3273 or MetaCyc_GHS6_3305_MONOMER
   KEGG R00714

2. Succinate-semialdehyde:NAD+ oxidoreductase, EC 1.2.1.16, 1.2.1.24
   2 H(+) + NADH(2-) + succinate(2-) <=> 4-oxobutanoate + H2O + NAD(+)  (intracellular)
   Genes: Xaut_2714 or Xaut_3273
   KEGG R00713

3. 3,4-dihydroxyphenylethyleneglycol:NAD+ oxidoreductase, EC 1.1.1.1
   3,4-dihydroxyphenylethyleneglycol + NAD(+) <=> H(+) + NADH(2-) + 3,4-dihydroxymandelaldehyde  (intracellular)
   Genes: Xaut_2010 or Xaut_2610 or MetaCyc_GHS6_178_MONOMER or MetaCyc_GHS6_409_MONOMER or MetaCyc_GHS6_674_MONOMER or MetaCyc_GHS6_681_MONOMER or MetaCyc_GHS6_1271_MONOMER or MetaCyc_GHS6_1348_MONOMER or MetaCyc_GHS6_1718_MONOMER or MetaCyc_GHS6_2341_MONOMER or MetaCyc_GHS6_2461_MONOMER or MetaCyc_GHS6_2636_MONOMER or MetaCyc_GHS6_3918_MONOMER or MetaCyc_GHS6_4086_MONOMER or MetaCyc_GHS6_4123_MONOMER or MetaCyc_GHS6_4801_MONOMER
   KEGG R04880

4. 4-[(1R)-2-Amino-1-hydroxyethyl]-1,2-benzenediol:oxygen oxidoreductase(deaminating)(flavin-containing), EC 1.4.3.4
   H(+) + H2O + dioxygen + noradrenaline <=> H(+) + NH4(+) + 3,4-dihydroxymandelaldehyde + hydrogen peroxide  (intracellular)
   Genes: Xaut_0102 or Xaut_1419
   KEGG R02532

5. 4-[(1R)-1-Hydroxy-2-(methylamino)ethyl]-1,2-benzenediol:oxygen oxidoreductase(deaminating)(flavin-containing), EC 1.4.3.4
   H2O + R-adrenaline + dioxygen <=> 3,4-dihydroxymandelaldehyde + hydrogen peroxide + methylammonium  (intracellular)
   Genes: Xaut_0102 or Xaut_1419
   KEGG R02919

6. L-Metanephrine:oxygen oxidoreductase (deaminating) (flavin-containing), EC 1.4.3.4
   H(+) + H2O + dioxygen + Metanephrine <=> H(+) + 3-methoxy-4-hydroxyphenylglycolaldehyde + hydrogen peroxide + methylammonium  (intracellular)
   Genes: Xaut_0102 or Xaut_1419
   KEGG R04894

7. L-Normetanephrine:oxygen oxidoreductase (deaminating) (copper-containing), EC 1.4.3.4
   H2O + dioxygen + L-Normetanephrine <=> NH4(+) + 3-methoxy-4-hydroxyphenylglycolaldehyde + hydrogen peroxide  (intracellular)
   Genes: Xaut_0102 or Xaut_1419
   KEGG R04893

8. 4-(2-Aminoethyl)-1,2-benzenediol:oxygen oxidoreductase(deaminating)(flavin-containing), EC 1.4.3.21, 1.4.3.4, 1.4.3.6, 1.4.9.2
   H2O + dopamine + dioxygen <=> 3,4-dihydroxyphenylacetaldehyde + NH4(+) + hydrogen peroxide  (intracellular)
   Genes: Xaut_0102 or Xaut_1419
   KEGG R04300

9. 3-Methoxytyramine:oxygen oxidoreductase (deaminating) (copper-containing), EC 1.4.3.4
   H2O + 3-methoxytyramine + dioxygen <=> NH4(+) + hydrogen peroxide + (4-hydroxy-3-methoxyphenyl)acetaldehyde  (intracellular)
   Genes: Xaut_0102 or Xaut_1419
   KEGG R04890

10. Tyramine:oxygen oxidoreductase(deaminating)(flavin-containing), EC 1.4.3.21, 1.4.3.22, 1.4.3.4, 1.4.3.6, 1.4.9.2
   H2O + dioxygen + tyramine <=> NH4(+) + hydrogen peroxide + (4-hydroxyphenyl)acetaldehyde  (intracellular)
   Genes: Xaut_0102 or Xaut_1419
   KEGG R02382

11. 4-Hydroxyphenylethanol:NAD+ oxidoreductase, EC 1.1.1.1, 1.1.1.90
   H(+) + NADH(2-) + (4-hydroxyphenyl)acetaldehyde <=> 2-(4-hydroxyphenyl)ethanol + NAD(+)  (intracellular)
   Genes: MetaCyc_GHS6_178_MONOMER or MetaCyc_GHS6_409_MONOMER or MetaCyc_GHS6_674_MONOMER or MetaCyc_GHS6_681_MONOMER or MetaCyc_GHS6_1271_MONOMER or MetaCyc_GHS6_1348_MONOMER or MetaCyc_GHS6_1718_MONOMER or MetaCyc_GHS6_2341_MONOMER or MetaCyc_GHS6_2461_MONOMER or MetaCyc_GHS6_2636_MONOMER or MetaCyc_GHS6_3918_MONOMER or MetaCyc_GHS6_4086_MONOMER or MetaCyc_GHS6_4123_MONOMER or MetaCyc_GHS6_4801_MONOMER
   KEGG R04304

12. 4-hydroxyphenylacetate,NADH:oxygen oxidoreductase (3-hydroxylating), EC 1.14.14.9
   H2O + (3,4-dihydroxyphenyl)acetate + NAD(+) <=> H(+) + NADH(2-) + dioxygen + 4-hydroxyphenylacetate  (intracellular)
   Genes: Xaut_0377 or Xaut_2574
   KEGG R02698

13. 3-Hydroxyphenylacetate,NADH:oxygen oxidoreductase (3-hydroxylating), EC 1.14.14.9
   H2O + (3,4-dihydroxyphenyl)acetate + NAD(+) <=> H(+) + NADH(2-) + 3-hydroxyphenylacetate + dioxygen  (intracellular)
   Genes: Xaut_0377 or Xaut_2574
   KEGG R03299

14. 5-carboxymethyl-2-hydroxymuconic-semialdehyde:NAD+ oxidoreductase, EC 1.1.1.312, 1.2.1.45, 1.2.1.60
   2 H(+) + NADH(2-) + (3E)-5-oxopent-3-ene-1,2,5-tricarboxylate <=> 5-Carboxymethyl-2-hydroxymuconic semialdehyde + H2O + NAD(+)  (intracellular)
   Genes: MetaCyc_GHS6_3305_MONOMER
   KEGG R04418

15. 3,4-Dihydroxyphenylacetate:oxygen 2,3-oxidoreductase (decyclizing), EC 1.13.11.15
   H(+) + 5-Carboxymethyl-2-hydroxymuconic semialdehyde <=> dioxygen + (3,4-dihydroxyphenyl)acetate  (intracellular)
   KEGG R03303

16. Homogentisate:oxygen 1,2-oxidoreductase (decyclizing), EC 1.13.11.5
   H(+) + 4-maleylacetoacetate <=> homogentisate + dioxygen  (intracellular)
   Genes: Xaut_3333 or MetaCyc_GHS6_3367_MONOMER
   KEGG R02519

17. 4-Hydroxyphenylpyruvate:oxygen oxidoreductase (hydroxylating,decarboxylating), EC 1.13.11.27
   CO(2) + homogentisate <=> 3-(4-hydroxyphenyl)pyruvate + dioxygen  (intracellular)
   KEGG R02521

18. L-tyrosine:2-oxoglutarate aminotransferase, EC 2.6.1.1, 2.6.1.5, 2.6.1.57, 2.6.1.9
   2-oxoglutarate + L-tyrosine zwitterion <=> 3-(4-hydroxyphenyl)pyruvate + L-glutamate  (intracellular)
   Genes: Xaut_2737 or Xaut_0394
   KEGG R00734

19. L-Tyrosine:oxygen oxidoreductase (deaminating), EC 1.4.3.2
   H(+) + H2O + dioxygen + L-tyrosine zwitterion <=> H(+) + NH4(+) + 3-(4-hydroxyphenyl)pyruvate + hydrogen peroxide  (intracellular)
   Genes: Xaut_0394 or Xaut_2737
   KEGG R00729

20. L-tyrosine:pyruvate aminotransferase, EC 2.6.1.58
   pyruvate + L-tyrosine zwitterion <=> 3-(4-hydroxyphenyl)pyruvate + L-alanine zwitterion  (intracellular)
   Genes: Xaut_0394 or Xaut_2737
   KEGG R09254

21. 4-hydroxy-2-oxo-heptandioate succinate semialdehyde-lyase (pyruvate-forming), EC 4.1.2.-, 4.1.2.n4
   4-oxobutanoate + pyruvate <=> 4-hydroxy-2-ketopimelate  (intracellular)
   KEGG R01645, R01647

22. R04895, EC 4.2.1.-
   2-oxohept-3-enedioate + H2O <=> 4-hydroxy-2-ketopimelate  (intracellular)
   Genes: MetaCyc_GHS6_946_MONOMER
   KEGG R04895, R06897

23. 3,4-Dihydroxy-L-phenylalanine carboxy-lyase, EC 4.1.1.25, 4.1.1.28
   H(+) + L-dopa zwitterion <=> CO(2) + dopamine  (intracellular)
   Genes: Xaut_0071 or MetaCyc_GHS6_71_MONOMER
   KEGG R02080

24. L-tyrosine carboxy-lyase (tyramine-forming), EC 4.1.1.25, 4.1.1.28
   H(+) + L-tyrosine zwitterion <=> CO(2) + tyramine  (intracellular)
   Genes: Xaut_0071
   KEGG R00736

25. 3-Maleylpyruvate cis-trans-isomerase, EC 5.2.1.2, 5.2.1.4
   3-maleylpyruvate <=> 3-fumarylpyruvate  (intracellular)
   Genes: Xaut_3331
   KEGG R03868

26. 3-fumarylpyruvate fumarylhydrolase, EC 3.7.1.-, 3.7.1.20, 3.7.1.5
   H2O + 3-fumarylpyruvate <=> H(+) + pyruvate + fumarate(2-)  (intracellular)
   Genes: Xaut_3262
   KEGG R01085

27. 4-fumarylacetoacetate fumarylhydrolase, EC 3.7.1.2
   H2O + 4-fumarylacetoacetate(2-) <=> H(+) + acetoacetate + fumarate(2-)  (intracellular)
   Genes: Xaut_2396 or Xaut_3332 or MetaCyc_GHS6_495_MONOMER or MetaCyc_GHS6_2421_MONOMER or MetaCyc_GHS6_3294_MONOMER or MetaCyc_GHS6_3366_MONOMER
   KEGG R01364

28. 4-Maleylacetoacetate cis-trans-isomerase, EC 5.2.1.2
   4-maleylacetoacetate <=> 4-fumarylacetoacetate(2-)  (intracellular)
   Genes: MetaCyc_GHS6_3365_MONOMER
   KEGG R03181

Subsystem: Tyrosine metabolism